Metabolic pathways - Luteibacter pinisoli (part 1 of 8)
KEGG pathway lpy01100
Organism: Luteibacter pinisoli (Prokaryotes > Bacteria > other Gammaproteobacteria > Luteibacter)
Derived from the reference map by orthology, which does not show that the pathway is active here.
Class: Pathway map

[Fatty acid biosynthesis, elongation (module M00083, complete in this genome)]
Step 1: Acetyl-[acyl-carrier protein] + Malonyl-[acyl-carrier protein] <=> Acetoacetyl-[acp]. Acetyl-[acyl-carrier protein] + Malonyl-[acyl-carrier protein] <=> Acetoacetyl-[acp] + CO2 + Acyl-carrier protein (R04355, EC 2.3.1.179, 2.3.1.41). Catalysed by 3-oxoacyl-[acyl-carrier-protein] synthase I: FIV34_01590, FIV34_14790; 3-oxoacyl-[acyl-carrier-protein] synthase II: FIV34_10120, fabF (FIV34_13495), FIV34_14785.
Step 2: Acetoacetyl-[acp] <=> (3R)-3-Hydroxybutanoyl-[acyl-carrier protein]. (3R)-3-Hydroxybutanoyl-[acyl-carrier protein] + NADP+ <=> Acetoacetyl-[acp] + NADPH + H+ (R04533, EC 1.1.1.100). Catalysed by 3-oxoacyl-[acyl-carrier protein] reductase: FIV34_00230, FIV34_01720, FIV34_10745, fabG (FIV34_13505), FIV34_14500, fabG (FIV34_14820), FIV34_19865.
Step 3: (3R)-3-Hydroxybutanoyl-[acyl-carrier protein] <=> But-2-enoyl-[acyl-carrier protein]. (3R)-3-Hydroxybutanoyl-[acyl-carrier protein] <=> But-2-enoyl-[acyl-carrier protein] + H2O (R04428, EC 4.2.1.59). Catalysed by 3-hydroxyacyl-[acyl-carrier-protein] dehydratase: FIV34_01560, FIV34_14805, fabZ (FIV34_16015).
Step 4: But-2-enoyl-[acyl-carrier protein] <=> Butyryl-[acp]. Butyryl-[acp] + NAD+ <=> But-2-enoyl-[acyl-carrier protein] + NADH + H+ (R04429, EC 1.3.1.9). Catalysed by enoyl-[acyl-carrier protein] reductase / trans-2-enoyl-CoA reductase (NAD+): FIV34_13680.
Step 5: Butyryl-[acp] + Malonyl-[acyl-carrier protein] <=> 3-Oxohexanoyl-[acp]. Butyryl-[acp] + Malonyl-[acyl-carrier protein] <=> 3-Oxohexanoyl-[acp] + CO2 + Acyl-carrier protein (R04952, EC 2.3.1.179, 2.3.1.41). Catalysed by 3-oxoacyl-[acyl-carrier-protein] synthase I: FIV34_01590, FIV34_14790; 3-oxoacyl-[acyl-carrier-protein] synthase II: FIV34_10120, fabF, FIV34_14785.
Step 6: 3-Oxohexanoyl-[acp] <=> (3R)-3-Hydroxyhexanoyl-[acyl-carrier protein]. (3R)-3-Hydroxyhexanoyl-[acyl-carrier protein] + NADP+ <=> 3-Oxohexanoyl-[acp] + NADPH + H+ (R04953, EC 1.1.1.100). Catalysed by 3-oxoacyl-[acyl-carrier protein] reductase: FIV34_00230, FIV34_01720, FIV34_10745, fabG, FIV34_14500, FIV34_19865.
Step 7: (3R)-3-Hydroxyhexanoyl-[acyl-carrier protein] <=> trans-Hex-2-enoyl-[acp]. (3R)-3-Hydroxyhexanoyl-[acyl-carrier protein] <=> trans-Hex-2-enoyl-[acp] + H2O (R04954, EC 4.2.1.59). Catalysed by 3-hydroxyacyl-[acyl-carrier-protein] dehydratase: FIV34_01560, FIV34_14805, fabZ.
Step 8: trans-Hex-2-enoyl-[acp] <=> Hexanoyl-[acp]. Hexanoyl-[acp] + NAD+ <=> trans-Hex-2-enoyl-[acp] + NADH + H+ (R04955, EC 1.3.1.9). Catalysed by enoyl-[acyl-carrier protein] reductase / trans-2-enoyl-CoA reductase (NAD+): FIV34_13680.
Step 9: Hexanoyl-[acp] + Malonyl-[acyl-carrier protein] <=> 3-Oxooctanoyl-[acp]. Hexanoyl-[acp] + Malonyl-[acyl-carrier protein] <=> 3-Oxooctanoyl-[acp] + CO2 + Acyl-carrier protein (R04957, EC 2.3.1.179, 2.3.1.41). Catalysed by 3-oxoacyl-[acyl-carrier-protein] synthase I: FIV34_01590, FIV34_14790; 3-oxoacyl-[acyl-carrier-protein] synthase II: FIV34_10120, fabF, FIV34_14785.
Step 10: 3-Oxooctanoyl-[acp] <=> (3R)-3-Hydroxyoctanoyl-[acyl-carrier protein]. (3R)-3-Hydroxyoctanoyl-[acyl-carrier protein] + NADP+ <=> 3-Oxooctanoyl-[acp] + NADPH + H+ (R04536, EC 1.1.1.100). Catalysed by 3-oxoacyl-[acyl-carrier protein] reductase: FIV34_00230, FIV34_01720, FIV34_10745, fabG, FIV34_14500, FIV34_19865.
Step 11: (3R)-3-Hydroxyoctanoyl-[acyl-carrier protein] <=> trans-Oct-2-enoyl-[acp]. (3R)-3-Hydroxyoctanoyl-[acyl-carrier protein] <=> trans-Oct-2-enoyl-[acp] + H2O (R04537, EC 4.2.1.59). Catalysed by 3-hydroxyacyl-[acyl-carrier-protein] dehydratase: FIV34_01560, FIV34_14805, fabZ.
Step 12: trans-Oct-2-enoyl-[acp] <=> Octanoyl-[acp]. Octanoyl-[acp] + NAD+ <=> trans-Oct-2-enoyl-[acp] + NADH + H+ (R04958, EC 1.3.1.9). Catalysed by enoyl-[acyl-carrier protein] reductase / trans-2-enoyl-CoA reductase (NAD+): FIV34_13680.
Step 13: Octanoyl-[acp] + Malonyl-[acyl-carrier protein] <=> 3-Oxodecanoyl-[acp]. Octanoyl-[acp] + Malonyl-[acyl-carrier protein] <=> 3-Oxodecanoyl-[acp] + CO2 + Acyl-carrier protein (R04960, EC 2.3.1.179, 2.3.1.41). Catalysed by 3-oxoacyl-[acyl-carrier-protein] synthase I: FIV34_01590, FIV34_14790; 3-oxoacyl-[acyl-carrier-protein] synthase II: FIV34_10120, fabF, FIV34_14785.
Step 14: 3-Oxodecanoyl-[acp] <=> (3R)-3-Hydroxydecanoyl-[acyl-carrier protein]. (3R)-3-Hydroxydecanoyl-[acyl-carrier protein] + NADP+ <=> 3-Oxodecanoyl-[acp] + NADPH (R04534, EC 1.1.1.100). Catalysed by 3-oxoacyl-[acyl-carrier protein] reductase: FIV34_00230, FIV34_01720, FIV34_10745, fabG, FIV34_14500, FIV34_19865.
Step 15: (3R)-3-Hydroxydecanoyl-[acyl-carrier protein] <=> trans-Dec-2-enoyl-[acp]. (3R)-3-Hydroxydecanoyl-[acyl-carrier protein] <=> trans-Dec-2-enoyl-[acp] + H2O (R04535, EC 4.2.1.59). Catalysed by 3-hydroxyacyl-[acyl-carrier-protein] dehydratase: FIV34_01560, FIV34_14805, fabZ.
Step 16: trans-Dec-2-enoyl-[acp] <=> Decanoyl-[acp]. Decanoyl-[acp] + NAD+ <=> trans-Dec-2-enoyl-[acp] + NADH + H+ (R04961, EC 1.3.1.9). Catalysed by enoyl-[acyl-carrier protein] reductase / trans-2-enoyl-CoA reductase (NAD+): FIV34_13680.
Step 17: Decanoyl-[acp] + Malonyl-[acyl-carrier protein] <=> 3-Oxododecanoyl-[acp]. Decanoyl-[acp] + Malonyl-[acyl-carrier protein] <=> 3-Oxododecanoyl-[acp] + CO2 + Acyl-carrier protein (R04963, EC 2.3.1.179, 2.3.1.41). Catalysed by 3-oxoacyl-[acyl-carrier-protein] synthase I: FIV34_01590, FIV34_14790; 3-oxoacyl-[acyl-carrier-protein] synthase II: FIV34_10120, fabF, FIV34_14785.
Step 18: 3-Oxododecanoyl-[acp] <=> (3R)-3-Hydroxydodecanoyl-[acyl-carrier protein]. (3R)-3-Hydroxydodecanoyl-[acyl-carrier protein] + NADP+ <=> 3-Oxododecanoyl-[acp] + NADPH + H+ (R04964, EC 1.1.1.100). Catalysed by 3-oxoacyl-[acyl-carrier protein] reductase: FIV34_00230, FIV34_01720, FIV34_10745, fabG, FIV34_14500, FIV34_19865.
Step 19: (3R)-3-Hydroxydodecanoyl-[acyl-carrier protein] <=> trans-Dodec-2-enoyl-[acp]. (3R)-3-Hydroxydodecanoyl-[acyl-carrier protein] <=> trans-Dodec-2-enoyl-[acp] + H2O (R04965, EC 4.2.1.59). Catalysed by 3-hydroxyacyl-[acyl-carrier-protein] dehydratase: FIV34_01560, FIV34_14805, fabZ.
Step 20: trans-Dodec-2-enoyl-[acp] <=> Dodecanoyl-[acyl-carrier protein]. Dodecanoyl-[acyl-carrier protein] + NAD+ <=> trans-Dodec-2-enoyl-[acp] + NADH + H+ (R04724, EC 1.3.1.9). Catalysed by enoyl-[acyl-carrier protein] reductase / trans-2-enoyl-CoA reductase (NAD+): FIV34_13680.
Step 21: Dodecanoyl-[acyl-carrier protein] + Malonyl-[acyl-carrier protein] <=> 3-Oxotetradecanoyl-[acp]. Dodecanoyl-[acyl-carrier protein] + Malonyl-[acyl-carrier protein] <=> 3-Oxotetradecanoyl-[acp] + CO2 + Acyl-carrier protein (R04726, EC 2.3.1.179, 2.3.1.41). Catalysed by 3-oxoacyl-[acyl-carrier-protein] synthase I: FIV34_01590, FIV34_14790; 3-oxoacyl-[acyl-carrier-protein] synthase II: FIV34_10120, fabF, FIV34_14785.
Step 22: 3-Oxotetradecanoyl-[acp] <=> (3R)-3-Hydroxytetradecanoyl-[acyl-carrier protein]. (3R)-3-Hydroxytetradecanoyl-[acyl-carrier protein] + NADP+ <=> 3-Oxotetradecanoyl-[acp] + NADPH + H+ (R04566, EC 1.1.1.100). Catalysed by 3-oxoacyl-[acyl-carrier protein] reductase: FIV34_00230, FIV34_01720, FIV34_10745, fabG, FIV34_14500, FIV34_19865.
Step 23: (3R)-3-Hydroxytetradecanoyl-[acyl-carrier protein] <=> trans-Tetradec-2-enoyl-[acp]. (3R)-3-Hydroxytetradecanoyl-[acyl-carrier protein] <=> trans-Tetradec-2-enoyl-[acp] + H2O (R04568, EC 4.2.1.59). Catalysed by 3-hydroxyacyl-[acyl-carrier-protein] dehydratase: FIV34_01560, FIV34_14805, fabZ.
Step 24: trans-Tetradec-2-enoyl-[acp] <=> Tetradecanoyl-[acp]. Tetradecanoyl-[acp] + NAD+ <=> trans-Tetradec-2-enoyl-[acp] + NADH + H+ (R04966, EC 1.3.1.9). Catalysed by enoyl-[acyl-carrier protein] reductase / trans-2-enoyl-CoA reductase (NAD+): FIV34_13680.
Step 25: Tetradecanoyl-[acp] + Malonyl-[acyl-carrier protein] <=> 3-Oxohexadecanoyl-[acp]. Tetradecanoyl-[acp] + Malonyl-[acyl-carrier protein] <=> 3-Oxohexadecanoyl-[acp] + CO2 + Acyl-carrier protein (R04968, EC 2.3.1.179, 2.3.1.41). Catalysed by 3-oxoacyl-[acyl-carrier-protein] synthase I: FIV34_01590, FIV34_14790; 3-oxoacyl-[acyl-carrier-protein] synthase II: FIV34_10120, fabF, FIV34_14785.
Step 26: 3-Oxohexadecanoyl-[acp] <=> (3R)-3-Hydroxypalmitoyl-[acyl-carrier protein]. (3R)-3-Hydroxypalmitoyl-[acyl-carrier protein] + NADP+ <=> 3-Oxohexadecanoyl-[acp] + NADPH + H+ (R04543, EC 1.1.1.100). Catalysed by 3-oxoacyl-[acyl-carrier protein] reductase: FIV34_00230, FIV34_01720, FIV34_10745, fabG, FIV34_14500, FIV34_19865.
Step 27: (3R)-3-Hydroxypalmitoyl-[acyl-carrier protein] <=> trans-Hexadec-2-enoyl-[acp]. (3R)-3-Hydroxypalmitoyl-[acyl-carrier protein] <=> trans-Hexadec-2-enoyl-[acp] + H2O (R04544, EC 4.2.1.59). Catalysed by 3-hydroxyacyl-[acyl-carrier-protein] dehydratase: FIV34_01560, FIV34_14805, fabZ.
Step 28: trans-Hexadec-2-enoyl-[acp] <=> Hexadecanoyl-[acp]. Hexadecanoyl-[acp] + NAD+ <=> trans-Hexadec-2-enoyl-[acp] + NADH + H+ (R04969, EC 1.3.1.9). Catalysed by enoyl-[acyl-carrier protein] reductase / trans-2-enoyl-CoA reductase (NAD+): FIV34_13680.

[beta-Oxidation (module M00087, complete in this genome)]
Step 1: Palmitoyl-CoA <=> trans-Hexadec-2-enoyl-CoA. Palmitoyl-CoA + FAD <=> trans-Hexadec-2-enoyl-CoA + FADH2 (R01279, EC 1.3.99.-). Catalysed by acyl-CoA dehydrogenase: FIV34_04560.
Step 2: trans-Hexadec-2-enoyl-CoA <=> (S)-3-Hydroxyhexadecanoyl-CoA. (S)-3-Hydroxyhexadecanoyl-CoA <=> trans-Hexadec-2-enoyl-CoA + H2O (R04738, EC 4.2.1.17). Catalysed by 3-hydroxyacyl-CoA dehydrogenase / enoyl-CoA hydratase / 3-hydroxybutyryl-CoA epimerase: FIV34_08445.
Step 3: (S)-3-Hydroxyhexadecanoyl-CoA <=> 3-Oxopalmitoyl-CoA. (S)-3-Hydroxyhexadecanoyl-CoA + NAD+ <=> 3-Oxopalmitoyl-CoA + NADH + H+ (R04737, EC 1.1.1.35). Catalysed by 3-hydroxyacyl-CoA dehydrogenase / enoyl-CoA hydratase / 3-hydroxybutyryl-CoA epimerase: FIV34_08445; 3-hydroxyacyl-CoA dehydrogenase: FIV34_10410.
Step 4: 3-Oxopalmitoyl-CoA <=> Tetradecanoyl-CoA + Acetyl-CoA. Tetradecanoyl-CoA + Acetyl-CoA <=> CoA + 3-Oxopalmitoyl-CoA (R03991, EC 2.3.1.16). Catalysed by acetyl-CoA acyltransferase: FIV34_10415.
Step 5: Tetradecanoyl-CoA <=> trans-Tetradec-2-enoyl-CoA. Tetradecanoyl-CoA + FAD <=> trans-Tetradec-2-enoyl-CoA + FADH2 (R03990, EC 1.3.99.-). Catalysed by acyl-CoA dehydrogenase: FIV34_04560.
Step 6: trans-Tetradec-2-enoyl-CoA <=> (S)-3-Hydroxytetradecanoyl-CoA. (S)-3-Hydroxytetradecanoyl-CoA <=> trans-Tetradec-2-enoyl-CoA + H2O (R04740, EC 4.2.1.17). Catalysed by 3-hydroxyacyl-CoA dehydrogenase / enoyl-CoA hydratase / 3-hydroxybutyryl-CoA epimerase: FIV34_08445.
Step 7: (S)-3-Hydroxytetradecanoyl-CoA <=> 3-Oxotetradecanoyl-CoA. (S)-3-Hydroxytetradecanoyl-CoA + NAD+ <=> 3-Oxotetradecanoyl-CoA + NADH (R04739, EC 1.1.1.35). Catalysed by 3-hydroxyacyl-CoA dehydrogenase / enoyl-CoA hydratase / 3-hydroxybutyryl-CoA epimerase: FIV34_08445; 3-hydroxyacyl-CoA dehydrogenase: FIV34_10410.
Step 8: 3-Oxotetradecanoyl-CoA <=> Lauroyl-CoA + Acetyl-CoA. Lauroyl-CoA + Acetyl-CoA <=> CoA + 3-Oxotetradecanoyl-CoA (R03858, EC 2.3.1.16). Catalysed by acetyl-CoA acyltransferase: FIV34_10415.
Step 9: Lauroyl-CoA <=> 2-trans-Dodecenoyl-CoA. Lauroyl-CoA + FAD <=> 2-trans-Dodecenoyl-CoA + FADH2 (R03857, EC 1.3.99.-). Catalysed by acyl-CoA dehydrogenase: FIV34_04560.
Step 10: 2-trans-Dodecenoyl-CoA <=> (S)-3-Hydroxydodecanoyl-CoA. (S)-3-Hydroxydodecanoyl-CoA <=> 2-trans-Dodecenoyl-CoA + H2O (R04170, EC 4.2.1.17). Catalysed by 3-hydroxyacyl-CoA dehydrogenase / enoyl-CoA hydratase / 3-hydroxybutyryl-CoA epimerase: FIV34_08445.
Step 11: (S)-3-Hydroxydodecanoyl-CoA <=> 3-Oxododecanoyl-CoA. (S)-3-Hydroxydodecanoyl-CoA + NAD+ <=> 3-Oxododecanoyl-CoA + NADH + H+ (R04741, EC 1.1.1.35). Catalysed by 3-hydroxyacyl-CoA dehydrogenase / enoyl-CoA hydratase / 3-hydroxybutyryl-CoA epimerase: FIV34_08445; 3-hydroxyacyl-CoA dehydrogenase: FIV34_10410.
Step 12: 3-Oxododecanoyl-CoA <=> Decanoyl-CoA + Acetyl-CoA. Decanoyl-CoA + Acetyl-CoA <=> CoA + 3-Oxododecanoyl-CoA (R04742, EC 2.3.1.16). Catalysed by acetyl-CoA acyltransferase: FIV34_10415.
Step 13: Decanoyl-CoA <=> trans-Dec-2-enoyl-CoA. Decanoyl-CoA + FAD <=> trans-Dec-2-enoyl-CoA + FADH2 (R04754, EC 1.3.99.-). Catalysed by acyl-CoA dehydrogenase: FIV34_04560.
Step 14: trans-Dec-2-enoyl-CoA <=> (S)-Hydroxydecanoyl-CoA. (S)-Hydroxydecanoyl-CoA <=> trans-Dec-2-enoyl-CoA + H2O (R04744, EC 4.2.1.17). Catalysed by 3-hydroxyacyl-CoA dehydrogenase / enoyl-CoA hydratase / 3-hydroxybutyryl-CoA epimerase: FIV34_08445.
Step 15: (S)-Hydroxydecanoyl-CoA <=> 3-Oxodecanoyl-CoA. (S)-Hydroxydecanoyl-CoA + NAD+ <=> 3-Oxodecanoyl-CoA + NADH + H+ (R04743, EC 1.1.1.35). Catalysed by 3-hydroxyacyl-CoA dehydrogenase: FIV34_10410.
Step 16: 3-Oxodecanoyl-CoA <=> Octanoyl-CoA + Acetyl-CoA. Octanoyl-CoA + Acetyl-CoA <=> CoA + 3-Oxodecanoyl-CoA (R03778, EC 2.3.1.16). Catalysed by acetyl-CoA acyltransferase: FIV34_10415.
Step 17: Octanoyl-CoA <=> trans-Oct-2-enoyl-CoA. Octanoyl-CoA + FAD <=> trans-Oct-2-enoyl-CoA + FADH2 (R03777, EC 1.3.99.-). Catalysed by acyl-CoA dehydrogenase: FIV34_04560.
Step 18: trans-Oct-2-enoyl-CoA <=> (S)-3-Hydroxyoctanoyl-CoA. (S)-3-Hydroxyoctanoyl-CoA <=> trans-Oct-2-enoyl-CoA + H2O (R04746, EC 4.2.1.17). Catalysed by 3-hydroxyacyl-CoA dehydrogenase / enoyl-CoA hydratase / 3-hydroxybutyryl-CoA epimerase: FIV34_08445.
Step 19: (S)-3-Hydroxyoctanoyl-CoA <=> 3-Oxooctanoyl-CoA. (S)-3-Hydroxyoctanoyl-CoA + NAD+ <=> 3-Oxooctanoyl-CoA + NADH + H+ (R04745, EC 1.1.1.35). Catalysed by 3-hydroxyacyl-CoA dehydrogenase / enoyl-CoA hydratase / 3-hydroxybutyryl-CoA epimerase: FIV34_08445; 3-hydroxyacyl-CoA dehydrogenase: FIV34_10410.
Step 20: 3-Oxooctanoyl-CoA <=> Hexanoyl-CoA + Acetyl-CoA. Hexanoyl-CoA + Acetyl-CoA <=> CoA + 3-Oxooctanoyl-CoA (R04747, EC 2.3.1.16). Catalysed by acetyl-CoA acyltransferase: FIV34_10415.
Step 21: Hexanoyl-CoA <=> trans-Hex-2-enoyl-CoA. Hexanoyl-CoA + FAD <=> trans-Hex-2-enoyl-CoA + FADH2 (R04751, EC 1.3.99.-). Catalysed by acyl-CoA dehydrogenase: FIV34_04560.
Step 22: trans-Hex-2-enoyl-CoA <=> (S)-Hydroxyhexanoyl-CoA. (S)-Hydroxyhexanoyl-CoA <=> trans-Hex-2-enoyl-CoA + H2O (R04749, EC 4.2.1.17). Catalysed by 3-hydroxyacyl-CoA dehydrogenase / enoyl-CoA hydratase / 3-hydroxybutyryl-CoA epimerase: FIV34_08445.
Step 23: (S)-Hydroxyhexanoyl-CoA <=> 3-Oxohexanoyl-CoA. (S)-Hydroxyhexanoyl-CoA + NAD+ <=> 3-Oxohexanoyl-CoA + NADH + H+ (R04748, EC 1.1.1.35). Catalysed by 3-hydroxyacyl-CoA dehydrogenase / enoyl-CoA hydratase / 3-hydroxybutyryl-CoA epimerase: FIV34_08445; 3-hydroxyacyl-CoA dehydrogenase: FIV34_10410.
Step 24: 3-Oxohexanoyl-CoA <=> Butanoyl-CoA + Acetyl-CoA. Acetyl-CoA + Butanoyl-CoA <=> CoA + 3-Oxohexanoyl-CoA (R01177, EC 2.3.1.16, 2.3.1.9). Catalysed by acetyl-CoA C-acetyltransferase: FIV34_14840, FIV34_19820; acetyl-CoA acyltransferase: FIV34_10415.
Step 25: Butanoyl-CoA <=> Crotonoyl-CoA. Butanoyl-CoA + FAD <=> FADH2 + Crotonoyl-CoA (R01175, EC 1.3.99.-). Catalysed by acyl-CoA dehydrogenase: FIV34_04560.
Step 26: Crotonoyl-CoA <=> (S)-3-Hydroxybutanoyl-CoA. (S)-3-Hydroxybutanoyl-CoA <=> Crotonoyl-CoA + H2O (R03026, EC 4.2.1.150, 4.2.1.17). Catalysed by short-chain-enoyl-CoA hydratase: FIV34_05235; 3-hydroxyacyl-CoA dehydrogenase / enoyl-CoA hydratase / 3-hydroxybutyryl-CoA epimerase: FIV34_08445.
Step 27: (S)-3-Hydroxybutanoyl-CoA <=> Acetoacetyl-CoA. (S)-3-Hydroxybutanoyl-CoA + NAD+ <=> Acetoacetyl-CoA + NADH + H+ (R01975, EC 1.1.1.35). Catalysed by 3-hydroxyacyl-CoA dehydrogenase / enoyl-CoA hydratase / 3-hydroxybutyryl-CoA epimerase: FIV34_08445; 3-hydroxyacyl-CoA dehydrogenase: FIV34_10410.
Step 28: Acetoacetyl-CoA <=> Acetyl-CoA. 2 Acetyl-CoA <=> CoA + Acetoacetyl-CoA (R00238, EC 2.3.1.16, 2.3.1.9). Catalysed by acetyl-CoA C-acetyltransferase: FIV34_14840, FIV34_19820; acetyl-CoA acyltransferase: FIV34_10415.

[Citrate cycle (TCA cycle, Krebs cycle) (module M00009, complete in this genome)]
Step 1: Acetyl-CoA + Oxaloacetate <=> Citrate. Citrate + CoA <=> Acetyl-CoA + H2O + Oxaloacetate (R00351, EC 2.3.3.1, 2.3.3.5). Catalysed by citrate synthase: FIV34_02830; 2-methylcitrate synthase: prpC (FIV34_05300).
Step 2: Citrate <=> Isocitrate. Citrate <=> cis-Aconitate + H2O (R01325, EC 4.2.1.3). Catalysed by aconitate hydratase: acnA (FIV34_06960). Then: Isocitrate <=> cis-Aconitate + H2O (R01900, EC 4.2.1.3). Catalysed by aconitate hydratase: acnA. Alternatively: Citrate <=> Isocitrate (R01324, EC 4.2.1.3). Catalysed by aconitate hydratase: acnA.
Step 3: Isocitrate <=> 2-Oxoglutarate. Isocitrate + NADP+ <=> Oxalosuccinate + NADPH + H+ (R01899, EC 1.1.1.42). Catalysed by isocitrate dehydrogenase: FIV34_19150. Then: Oxalosuccinate <=> 2-Oxoglutarate + CO2 (R00268, EC 1.1.1.42). Catalysed by isocitrate dehydrogenase: FIV34_19150. Alternatively: Isocitrate + NADP+ <=> 2-Oxoglutarate + CO2 + NADPH + H+ (R00267, EC 1.1.1.42). Catalysed by isocitrate dehydrogenase: FIV34_19150. Alternatively: Isocitrate + NAD+ <=> 2-Oxoglutarate + CO2 + NADH + H+ (R00709, EC 1.1.1.41). Catalysed by isocitrate dehydrogenase (NAD+): FIV34_13945.
Step 4: 2-Oxoglutarate + Enzyme N6-(lipoyl)lysine => [Dihydrolipoyllysine-residue succinyltransferase] S-succinyldihydrolipoyllysine. 2-Oxoglutarate + Thiamin diphosphate <=> 3-Carboxy-1-hydroxypropyl-ThPP + CO2 (R00621, EC 1.2.4.2). Catalysed by 2-oxoglutarate dehydrogenase E1 component: FIV34_13215. Then: 3-Carboxy-1-hydroxypropyl-ThPP + Enzyme N6-(lipoyl)lysine <=> [Dihydrolipoyllysine-residue succinyltransferase] S-succinyldihydrolipoyllysine + Thiamin diphosphate (R03316, EC 1.2.4.2). Catalysed by 2-oxoglutarate dehydrogenase E1 component: FIV34_13215. Alternatively: 2-Oxoglutarate + Enzyme N6-(lipoyl)lysine <=> [Dihydrolipoyllysine-residue succinyltransferase] S-succinyldihydrolipoyllysine + CO2 (R01700, EC 1.2.4.2). Catalysed by 2-oxoglutarate dehydrogenase E1 component: FIV34_13215.
Step 5: [Dihydrolipoyllysine-residue succinyltransferase] S-succinyldihydrolipoyllysine => Succinyl-CoA + Enzyme N6-(dihydrolipoyl)lysine. Succinyl-CoA + Enzyme N6-(dihydrolipoyl)lysine <=> CoA + [Dihydrolipoyllysine-residue succinyltransferase] S-succinyldihydrolipoyllysine (R02570, EC 2.3.1.61). Catalysed by 2-oxoglutarate dehydrogenase E2 component (dihydrolipoamide succinyltransferase): odhB (FIV34_13220).
Step 6: Enzyme N6-(dihydrolipoyl)lysine <=> Enzyme N6-(lipoyl)lysine. Enzyme N6-(dihydrolipoyl)lysine + NAD+ <=> Enzyme N6-(lipoyl)lysine + NADH + H+ (R07618, EC 1.8.1.4). Catalysed by dihydrolipoyl dehydrogenase: lpdA (FIV34_13225), lpdA (FIV34_17920).
Step 7: Succinyl-CoA <=> Succinate. ATP + Succinate + CoA <=> ADP + Orthophosphate + Succinyl-CoA (R00405, EC 6.2.1.5). Catalysed by succinyl-CoA synthetase alpha subunit: sucD (FIV34_17170); succinyl-CoA synthetase beta subunit: sucC (FIV34_17175). Alternatively: Succinyl-CoA + Acetate <=> Acetyl-CoA + Succinate (R10343, EC 2.8.3.18). Catalysed by succinyl-CoA:acetate CoA-transferase: FIV34_05200.
Step 8: Succinate <=> Fumarate. Quinone + Succinate <=> Hydroquinone + Fumarate (R02164, EC 1.3.5.1). Catalysed by succinate dehydrogenase flavoprotein subunit: FIV34_08925; succinate dehydrogenase iron-sulfur subunit: FIV34_08930; succinate dehydrogenase cytochrome b subunit: sdhC (FIV34_08915); succinate dehydrogenase membrane anchor subunit: sdhD (FIV34_08920).
Step 9: Fumarate <=> (S)-Malate. (S)-Malate <=> Fumarate + H2O (R01082, EC 4.2.1.2). Catalysed by fumarate hydratase, class I: FIV34_12370; fumarate hydratase, class II: fumC (FIV34_11315), FIV34_13185.
Step 10: (S)-Malate <=> Oxaloacetate. (S)-Malate + NAD+ <=> Oxaloacetate + NADH + H+ (R00342, EC 1.1.1.37). Catalysed by malate dehydrogenase: FIV34_08125. Alternatively: (S)-Malate + Quinone <=> Oxaloacetate + Hydroquinone (R00361, EC 1.1.5.4). Catalysed by malate dehydrogenase (quinone): mqo (FIV34_11325).

[De novo purine biosynthesis, PRPP + glutamine => IMP (module M00048, complete in this genome)]
Step 1: 5-Phospho-alpha-D-ribose 1-diphosphate + L-Glutamine <=> 5-Phosphoribosylamine. 5-Phosphoribosylamine + Diphosphate + L-Glutamate <=> L-Glutamine + 5-Phospho-alpha-D-ribose 1-diphosphate + H2O (R01072, EC 2.4.2.14). Catalysed by amidophosphoribosyltransferase: purF (FIV34_14010).
Step 2: 5-Phosphoribosylamine <=> 5'-Phosphoribosylglycinamide. ATP + 5-Phosphoribosylamine + Glycine <=> ADP + Orthophosphate + 5'-Phosphoribosylglycinamide (R04144, EC 6.3.4.13). Catalysed by phosphoribosylamine---glycine ligase: purD (FIV34_01430).
Step 3: 5'-Phosphoribosylglycinamide <=> 5'-Phosphoribosyl-N-formylglycinamide. 10-Formyltetrahydrofolate + 5'-Phosphoribosylglycinamide <=> Tetrahydrofolate + 5'-Phosphoribosyl-N-formylglycinamide (R04325, EC 2.1.2.2). Catalysed by phosphoribosylglycinamide formyltransferase 1: FIV34_04655. Alternatively: Formate + ATP + 5'-Phosphoribosylglycinamide <=> ADP + Orthophosphate + 5'-Phosphoribosyl-N-formylglycinamide (R06974, EC 6.3.1.21). Catalysed by phosphoribosylglycinamide formyltransferase 2: purT (FIV34_05850).
Step 4: 5'-Phosphoribosyl-N-formylglycinamide <=> 2-(Formamido)-N1-(5'-phosphoribosyl)acetamidine. ATP + 5'-Phosphoribosyl-N-formylglycinamide + L-Glutamine + H2O <=> ADP + Orthophosphate + 2-(Formamido)-N1-(5'-phosphoribosyl)acetamidine + L-Glutamate (R04463, EC 6.3.5.3). Catalysed by phosphoribosylformylglycinamidine synthase: purL (FIV34_16790).
Step 5: 2-(Formamido)-N1-(5'-phosphoribosyl)acetamidine <=> Aminoimidazole ribotide. ATP + 2-(Formamido)-N1-(5'-phosphoribosyl)acetamidine <=> ADP + Orthophosphate + Aminoimidazole ribotide (R04208, EC 6.3.3.1). Catalysed by phosphoribosylformylglycinamidine cyclo-ligase: purM (FIV34_04660).
Step 6: Aminoimidazole ribotide <=> 5-Carboxyamino-1-(5-phospho-D-ribosyl)imidazole. ATP + Aminoimidazole ribotide + HCO3- <=> ADP + Orthophosphate + 5-Carboxyamino-1-(5-phospho-D-ribosyl)imidazole (R07404, EC 6.3.4.18). Catalysed by 5-(carboxyamino)imidazole ribonucleotide synthase: FIV34_06255.
Step 7: 5-Carboxyamino-1-(5-phospho-D-ribosyl)imidazole <=> 1-(5-Phospho-D-ribosyl)-5-amino-4-imidazolecarboxylate (R07405, EC 5.4.99.18). Catalysed by 5-(carboxyamino)imidazole ribonucleotide mutase: purE (FIV34_06250).
Step 8: 1-(5-Phospho-D-ribosyl)-5-amino-4-imidazolecarboxylate <=> 1-(5'-Phosphoribosyl)-5-amino-4-(N-succinocarboxamide)-imidazole. ATP + 1-(5-Phospho-D-ribosyl)-5-amino-4-imidazolecarboxylate + L-Aspartate <=> ADP + Orthophosphate + 1-(5'-Phosphoribosyl)-5-amino-4-(N-succinocarboxamide)-imidazole (R04591, EC 6.3.2.6). Catalysed by phosphoribosylaminoimidazole-succinocarboxamide synthase: FIV34_17885.
Step 9: 1-(5'-Phosphoribosyl)-5-amino-4-(N-succinocarboxamide)-imidazole <=> 1-(5'-Phosphoribosyl)-5-amino-4-imidazolecarboxamide. 1-(5'-Phosphoribosyl)-5-amino-4-(N-succinocarboxamide)-imidazole <=> Fumarate + 1-(5'-Phosphoribosyl)-5-amino-4-imidazolecarboxamide (R04559, EC 4.3.2.2). Catalysed by adenylosuccinate lyase: purB (FIV34_13190).
Step 10: 1-(5'-Phosphoribosyl)-5-amino-4-imidazolecarboxamide <=> 1-(5'-Phosphoribosyl)-5-formamido-4-imidazolecarboxamide. 10-Formyltetrahydrofolate + 1-(5'-Phosphoribosyl)-5-amino-4-imidazolecarboxamide <=> Tetrahydrofolate + 1-(5'-Phosphoribosyl)-5-formamido-4-imidazolecarboxamide (R04560, EC 2.1.2.3). Catalysed by phosphoribosylaminoimidazolecarboxamide formyltransferase / IMP cyclohydrolase: purH (FIV34_02750).
Step 11: 1-(5'-Phosphoribosyl)-5-formamido-4-imidazolecarboxamide <=> IMP. IMP + H2O <=> 1-(5'-Phosphoribosyl)-5-formamido-4-imidazolecarboxamide (R01127, EC 3.5.4.10). Catalysed by phosphoribosylaminoimidazolecarboxamide formyltransferase / IMP cyclohydrolase: purH.

[Pentose phosphate pathway (Pentose phosphate cycle) (module M00004, complete in this genome)]
Step 1: beta-D-Glucose 6-phosphate <=> D-Glucono-1,5-lactone 6-phosphate. beta-D-Glucose 6-phosphate + NADP+ <=> D-Glucono-1,5-lactone 6-phosphate + NADPH + H+ (R02736, EC 1.1.1.363, 1.1.1.49). Catalysed by glucose-6-phosphate 1-dehydrogenase: FIV34_04740, zwf (FIV34_10220), zwf (FIV34_20330). Alternatively: beta-D-Glucose 6-phosphate + NAD+ <=> D-Glucono-1,5-lactone 6-phosphate + NADH + H+ (R10907, EC 1.1.1.363). Catalysed by glucose-6-phosphate 1-dehydrogenase: FIV34_04740, zwf.
Step 2: D-Glucono-1,5-lactone 6-phosphate <=> 6-Phospho-D-gluconate. D-Glucono-1,5-lactone 6-phosphate + H2O <=> 6-Phospho-D-gluconate (R02035, EC 3.1.1.31). Catalysed by 6-phosphogluconolactonase: pgl (FIV34_20325).
Step 3: 6-Phospho-D-gluconate <=> D-Ribulose 5-phosphate. 6-Phospho-D-gluconate + NADP+ <=> D-Ribulose 5-phosphate + CO2 + NADPH + H+ (R01528, EC 1.1.1.44). Catalysed by 6-phosphogluconate dehydrogenase: gnd (FIV34_08135), gndA (FIV34_12740). Alternatively: 6-Phospho-D-gluconate + NAD+ <=> D-Ribulose 5-phosphate + CO2 + NADH + H+ (R10221, EC 1.1.1.343). Catalysed by 6-phosphogluconate dehydrogenase: gnd, gndA.
Step 4: D-Ribulose 5-phosphate <=> D-Xylulose 5-phosphate (R01529, EC 5.1.3.1). Catalysed by ribulose-phosphate 3-epimerase: FIV34_17870.
Step 5: From the product of step 3: D-Ribulose 5-phosphate <=> D-Ribose 5-phosphate. D-Ribose 5-phosphate <=> D-Ribulose 5-phosphate (R01056, EC 5.3.1.6). Catalysed by ribose 5-phosphate isomerase A: rpiA (FIV34_18505).
Step 6: D-Ribose 5-phosphate + D-Xylulose 5-phosphate <=> Sedoheptulose 7-phosphate + D-Glyceraldehyde 3-phosphate. Sedoheptulose 7-phosphate + D-Glyceraldehyde 3-phosphate <=> D-Ribose 5-phosphate + D-Xylulose 5-phosphate (R01641, EC 2.2.1.1). Catalysed by transketolase: tkt (FIV34_04270).
Step 7: Sedoheptulose 7-phosphate + D-Glyceraldehyde 3-phosphate <=> D-Erythrose 4-phosphate + D-Fructose 6-phosphate (R08575, EC 2.2.1.2). Catalysed by transaldolase: tal (FIV34_02065).
Step 8: D-Erythrose 4-phosphate + D-Xylulose 5-phosphate <=> D-Fructose 6-phosphate + D-Glyceraldehyde 3-phosphate. D-Fructose 6-phosphate + D-Glyceraldehyde 3-phosphate <=> D-Erythrose 4-phosphate + D-Xylulose 5-phosphate (R01067, EC 2.2.1.1). Catalysed by transketolase: tkt.
Step 9: D-Fructose 6-phosphate <=> alpha-D-Glucose 6-phosphate. alpha-D-Glucose 6-phosphate <=> D-Fructose 6-phosphate (R13199, EC 5.3.1.9). Catalysed by glucose-6-phosphate isomerase: FIV34_13865.
Step 10: alpha-D-Glucose 6-phosphate <=> beta-D-Glucose 6-phosphate (R02739, EC 5.3.1.9). Catalysed by glucose-6-phosphate isomerase: FIV34_13865.

[Valine/isoleucine biosynthesis, pyruvate => valine / 2-oxobutanoate => isoleucine (module M00019, complete in this genome)]
Step 1: Pyruvate <=> (S)-2-Acetolactate. (S)-2-Acetolactate + CO2 <=> 2 Pyruvate (R00226, EC 2.2.1.6). Catalysed by acetolactate synthase I/II/III large subunit: ilvB (FIV34_19510); acetolactate synthase I/III small subunit: ilvN (FIV34_19515).
Step 2: (S)-2-Acetolactate <=> 3-Hydroxy-3-methyl-2-oxobutanoic acid (R05071, EC 1.1.1.86). Catalysed by ketol-acid reductoisomerase: ilvC (FIV34_19505).
Step 3: 3-Hydroxy-3-methyl-2-oxobutanoic acid => (R)-2,3-Dihydroxy-3-methylbutanoate. (R)-2,3-Dihydroxy-3-methylbutanoate + NADP+ <=> 3-Hydroxy-3-methyl-2-oxobutanoic acid + NADPH + H+ (R04440, EC 1.1.1.86). Catalysed by ketol-acid reductoisomerase: ilvC.
* Alternative to steps 2-3: (S)-2-Acetolactate => (R)-2,3-Dihydroxy-3-methylbutanoate. (R)-2,3-Dihydroxy-3-methylbutanoate + NADP+ <=> (S)-2-Acetolactate + NADPH + H+ (R04439, EC 1.1.1.86). Catalysed by ketol-acid reductoisomerase: ilvC.
Step 4: (R)-2,3-Dihydroxy-3-methylbutanoate <=> 3-Methyl-2-oxobutanoic acid. (R)-2,3-Dihydroxy-3-methylbutanoate <=> 3-Methyl-2-oxobutanoic acid + H2O (R04441, EC 4.2.1.9). Catalysed by dihydroxy-acid dehydratase: ilvD (FIV34_19500).
Step 5: 3-Methyl-2-oxobutanoic acid <=> L-Valine. L-Valine + 2-Oxoglutarate <=> 3-Methyl-2-oxobutanoic acid + L-Glutamate (R01214, EC 2.6.1.42). Catalysed by branched-chain amino acid aminotransferase: FIV34_03160, FIV34_19480.
Step 6: New starting compound: 2-Oxobutanoate <=> (S)-2-Aceto-2-hydroxybutanoate. Pyruvate + 2-Oxobutanoate <=> (S)-2-Aceto-2-hydroxybutanoate + CO2 (R08648, EC 2.2.1.6). Catalysed by acetolactate synthase I/II/III large subunit: ilvB; acetolactate synthase I/III small subunit: ilvN.
Step 7: (S)-2-Aceto-2-hydroxybutanoate <=> (R)-3-Hydroxy-3-methyl-2-oxopentanoate (R05069, EC 1.1.1.86). Catalysed by ketol-acid reductoisomerase: ilvC.
Step 8: (R)-3-Hydroxy-3-methyl-2-oxopentanoate => (R)-2,3-Dihydroxy-3-methylpentanoate. (R)-2,3-Dihydroxy-3-methylpentanoate + NADP+ <=> (R)-3-Hydroxy-3-methyl-2-oxopentanoate + NADPH + H+ (R05068, EC 1.1.1.86). Catalysed by ketol-acid reductoisomerase: ilvC.
Step 9: (R)-2,3-Dihydroxy-3-methylpentanoate <=> (S)-3-Methyl-2-oxopentanoic acid. (R)-2,3-Dihydroxy-3-methylpentanoate <=> (S)-3-Methyl-2-oxopentanoic acid + H2O (R05070, EC 4.2.1.9). Catalysed by dihydroxy-acid dehydratase: ilvD.
Step 10: (S)-3-Methyl-2-oxopentanoic acid <=> L-Isoleucine. L-Isoleucine + 2-Oxoglutarate <=> (S)-3-Methyl-2-oxopentanoic acid + L-Glutamate (R02199, EC 2.6.1.42). Catalysed by branched-chain amino acid aminotransferase: FIV34_03160, FIV34_19480.

[Histidine biosynthesis, PRPP => histidine (module M00026, complete in this genome)]
Step 1: 5-Phospho-alpha-D-ribose 1-diphosphate <=> 1-(5-Phospho-D-ribosyl)-ATP. 1-(5-Phospho-D-ribosyl)-ATP + Diphosphate <=> ATP + 5-Phospho-alpha-D-ribose 1-diphosphate (R01071, EC 2.4.2.17). Catalysed by ATP phosphoribosyltransferase: FIV34_06880.
Step 2: 1-(5-Phospho-D-ribosyl)-ATP <=> Phosphoribosyl-AMP. 1-(5-Phospho-D-ribosyl)-ATP + H2O <=> Phosphoribosyl-AMP + Diphosphate (R04035, EC 3.6.1.31). Catalysed by phosphoribosyl-AMP cyclohydrolase / phosphoribosyl-ATP pyrophosphohydrolase: FIV34_06915.
Step 3: Phosphoribosyl-AMP <=> 5-(5-Phospho-D-ribosylaminoformimino)-1-(5-phosphoribosyl)-imidazole-4-carboxamide. Phosphoribosyl-AMP + H2O <=> 5-(5-Phospho-D-ribosylaminoformimino)-1-(5-phosphoribosyl)-imidazole-4-carboxamide (R04037, EC 3.5.4.19). Catalysed by phosphoribosyl-AMP cyclohydrolase / phosphoribosyl-ATP pyrophosphohydrolase: FIV34_06915.
Step 4: 5-(5-Phospho-D-ribosylaminoformimino)-1-(5-phosphoribosyl)-imidazole-4-carboxamide <=> N-(5'-Phospho-D-1'-ribulosylformimino)-5-amino-1-(5''-phospho-D-ribosyl)-4-imidazolecarboxamide (R04640, EC 5.3.1.16). Catalysed by phosphoribosylformimino-5-aminoimidazole carboxamide ribotide isomerase: hisA (FIV34_06905).
